Path2Models BMID000000140460: Reactions with no subsystem (part 4 of 8)
Organism: Mycobacterium abscessus (strain ATCC 19977 / DSM 44196)
1014 reactions and 743 genes.

- a 3R-hydroxy cis Δ9-hexadecenoyl-[acp] ⇌ a trans-Δ3-cis-Δ9-hexadecenoyl-[acp] + H2O in the intracellular. MNXR20970_i (EC 4.2.1.59), no gene assigned.
- H(+) + a cis-delta17-3-oxo-C36:1-[acp] + NADPH ⇌ a cis-delta17-3-hydroxyC36:1-[acp] + NADP(+) in the intracellular. MNXR64086_i (EC 1.1.1.100), encoded by MetaCyc_GJTG_2043_MONOMER or MetaCyc_GJTG_2736_MONOMER or MetaCyc_GJTG_4460_MONOMER.
- a cis-delta17-3-hydroxyC36:1-[acp] ⇌ a trans-delta2-cis-delta17-C36:2-[acp] + H2O in the intracellular. MNXR24591_i, no gene assigned.
- H(+) + NADH(2-) + a trans-delta2-cis-delta17-C36:2-[acp] ⇌ a cis-delta17-C36:1-[acp] + NAD(+) in the intracellular. MNXR64092_i (EC 1.3.1.-), no gene assigned.
- a cis-delta17-C36:1-[acp] + a malonyl-[acp] ⇌ a cis-delta19-3-oxo-C38:1-[acp] + CO(2) + holo-[acyl-carrier protein] in the intracellular. MNXR64009_i (EC 2.3.1.41), no gene assigned.
- a palmitoyl-[acp] + a malonyl-[acp] ⇌ a 3-oxo-stearoyl-[acp] + CO(2) + holo-[acyl-carrier protein] in the intracellular. RXN3O-1803, encoded by MetaCyc_GJTG_2040_MONOMER or MetaCyc_GJTG_2042_MONOMER.
- H(+) + a palmitoyl-[acp] + malonyl-CoA ⇌ a 3-oxo-stearoyl-[acp] + CoA + CO(2) in the intracellular. MNXR63788_i (EC 2.3.1.41), encoded by MetaCyc_GJTG_2040_MONOMER or MetaCyc_GJTG_2042_MONOMER.
- CoA + CO(2) + a 3-oxo-behenoyl-[acp] ⇌ an arachidoyl-[acp] + malonyl-CoA in the intracellular. MNXR64062_i (EC 2.3.1.-), no gene assigned.
- a 3-oxo-arachidoyl-[acp] + CoA + CO(2) ⇌ a stearoyl-[acp] + malonyl-CoA in the intracellular. MNXR64053_i (EC 2.3.1.-), no gene assigned.
- H2O + a stearoyl-[acp] ⇌ H(+) + stearate + holo-[acyl-carrier protein] in the intracellular. MNXR63775_i (EC 3.1.2.14), no gene assigned.
- CO(2) + a 3-oxo-dodecanoyl-[acp] + holo-[acyl-carrier protein] ⇌ a decanoyl-[acp] + a malonyl-[acp] in the intracellular. MNXR37883_i (EC 2.3.1.41), encoded by MetaCyc_GJTG_2040_MONOMER or MetaCyc_GJTG_2042_MONOMER.
- H(+) + NADH(2-) + a trans-Δ2-decenoyl-[acp] ⇌ a decanoyl-[acp] + NAD(+) in the intracellular. MNXR23951_i (EC 1.3.1.9), no gene assigned.
- H(+) + a decanoyl-[acp] + malonyl-CoA ⇌ CoA + CO(2) + a 3-oxo-dodecanoyl-[acp] in the intracellular. MNXR63795_i (EC 2.3.1.41), encoded by MetaCyc_GJTG_2040_MONOMER or MetaCyc_GJTG_2042_MONOMER.
- H(+) + NADPH + a 3-oxo-dodecanoyl-[acp] ⇌ a (R)-3-hydroxydodecanoyl-[acp] + NADP(+) in the intracellular. MNXR23874_i (EC 1.1.1.100), encoded by MetaCyc_GJTG_2043_MONOMER or MetaCyc_GJTG_2736_MONOMER or MetaCyc_GJTG_4460_MONOMER.
- H2O + a trans dodec-2-enoyl-[acp] ⇌ a (R)-3-hydroxydodecanoyl-[acp] in the intracellular. MNXR23875_i (EC 4.2.1.59), no gene assigned.
- H(+) + NADPH + 3-oxo-eicosatrienoyl-CoA ⇌ NADP(+) + 3-hydroxy-eicosatrienoyl-CoA in the intracellular. MNXR62733_i (EC 1.1.1.100), encoded by MetaCyc_GJTG_2043_MONOMER or MetaCyc_GJTG_2736_MONOMER or MetaCyc_GJTG_4460_MONOMER.
- H(+) + NADPH + an acetoacetyl-[acp] ⇌ NADP(+) + a (R)-3-hydroxybutanoyl-[acp] in the intracellular. MNXR23861_i (EC 1.1.1.100), encoded by MetaCyc_GJTG_2043_MONOMER or MetaCyc_GJTG_2736_MONOMER or MetaCyc_GJTG_4460_MONOMER.
- H2O + a crotonyl-[acp] ⇌ a (R)-3-hydroxybutanoyl-[acp] in the intracellular. MNXR20006_i (EC 4.2.1.59), no gene assigned.
- H(+) + a cis,cis-delta11,23-3-oxo-C42:2-[acp] + NADPH ⇌ a cis,cis-delta11,23-3-hydroxyC42:2-[acp] + NADP(+) in the intracellular. MNXR64075_i (EC 1.1.1.100), encoded by MetaCyc_GJTG_2043_MONOMER or MetaCyc_GJTG_2736_MONOMER or MetaCyc_GJTG_4460_MONOMER.
- a cis,cis-delta11,23-3-hydroxyC42:2-[acp] ⇌ a trans-delta2-cis,cis-delta11,23-C42:3-[acp] + H2O in the intracellular. MNXR24426_i, no gene assigned.
- H(+) + NADPH + a 3-oxo-decanoyl-[acp] ⇌ NADP(+) + an (R)-3-hydroxydecanoyl-[acp] in the intracellular. MNXR23871_i (EC 1.1.1.100), encoded by MetaCyc_GJTG_2043_MONOMER or MetaCyc_GJTG_2736_MONOMER or MetaCyc_GJTG_4460_MONOMER.
- H2O + a trans-Δ2-decenoyl-[acp] ⇌ an (R)-3-hydroxydecanoyl-[acp] in the intracellular. MNXR20342_i (EC 4.2.1.59), no gene assigned.
- H(+) + NADPH + a 3-oxo-octanoyl-[acp] ⇌ a (R)-3-hydroxyoctanoyl-[acp] + NADP(+) in the intracellular. MNXR23868_i (EC 1.1.1.100), encoded by MetaCyc_GJTG_2043_MONOMER or MetaCyc_GJTG_2736_MONOMER or MetaCyc_GJTG_4460_MONOMER.
- H2O + a trans oct-2-enoyl-[acp] ⇌ a (R)-3-hydroxyoctanoyl-[acp] in the intracellular. MNXR20007_i (EC 4.2.1.59), no gene assigned.
- H(+) + NADPH + a 3-oxo-myristoyl-[acp] ⇌ NADP(+) + an (3R)-3-hydroxymyristoyl-[acp] in the intracellular. MNXR23878_i (EC 1.1.1.100), encoded by MetaCyc_GJTG_2043_MONOMER or MetaCyc_GJTG_2736_MONOMER or MetaCyc_GJTG_4460_MONOMER.
- H2O + a trans tetradec-2-enoyl-[acp] ⇌ an (3R)-3-hydroxymyristoyl-[acp] in the intracellular. MNXR23879_i (EC 4.2.1.59), no gene assigned.
- H(+) + a 3-oxo-petroslinoyl-[acp] + NADPH ⇌ a (R)-3-hydroxypetroselinoyl-[acp] + NADP(+) in the intracellular. MNXR23888_i (EC 1.1.1.100), encoded by MetaCyc_GJTG_2043_MONOMER or MetaCyc_GJTG_2736_MONOMER or MetaCyc_GJTG_4460_MONOMER.
- H(+) + a 3-oxo-glutaryl-[acp] methyl ester + NADPH ⇌ a 3R-hydroxyglutaryl-[acp] methyl ester + NADP(+) in the intracellular. MNXR21506_i (EC 1.1.1.100), encoded by MetaCyc_GJTG_4460_MONOMER.
- a 3R-hydroxyglutaryl-[acp] methyl ester ⇌ an enoylglutaryl-[acp] methyl ester + H2O in the intracellular. MNXR21507_i (EC 4.2.1.59), no gene assigned.
- H(+) + an enoylglutaryl-[acp] methyl ester + NADPH ⇌ a glutaryl-[acp] methyl ester + NADP(+) in the intracellular. MNXR21508_i (EC 1.3.1.10), no gene assigned.
- a 3-oxo-pimelyl-[acp] methyl ester + CO(2) + holo-[acyl-carrier protein] ⇌ a glutaryl-[acp] methyl ester + a malonyl-[acp] in the intracellular. MNXR37413_i (EC 2.3.1.41), no gene assigned.
- CO(2) + a 3-oxo-decanoyl-[acp] + holo-[acyl-carrier protein] ⇌ an octanoyl-[acp] + a malonyl-[acp] in the intracellular. MNXR37882_i (EC 2.3.1.41), no gene assigned.
- H(+) + NADH(2-) + a trans oct-2-enoyl-[acp] ⇌ an octanoyl-[acp] + NAD(+) in the intracellular. MNXR23950_i (EC 1.3.1.9), no gene assigned.
- H(+) + an octanoyl-[acp] + malonyl-CoA ⇌ CoA + CO(2) + a 3-oxo-decanoyl-[acp] in the intracellular. MNXR63794_i (EC 2.3.1.41), encoded by MetaCyc_GJTG_2040_MONOMER or MetaCyc_GJTG_2042_MONOMER.
- CoA + 3-methyl-2-oxobutanoate + NAD(+) ⇌ NADH(2-) + CO(2) + isobutyryl-CoA in the intracellular. 3-methyl-2-oxobutanoate:NAD+ oxidoreductase (CoA-mehtylpropanoylating) (EC 1.2.1.25), no gene assigned.
- H(+) + 1,4-dihydroxy-2-naphthoate + all-trans-Octaprenyl diphosphate ⇌ diphosphate(3-) + CO(2) + 2-demethylmenaquinol-8 in the intracellular. MNXR55224_i (EC 2.5.1.74), encoded by MetaCyc_GJTG_3978_MONOMER.
- H(+) + S-adenosyl-L-homocysteine + menaquinol-8 ⇌ S-adenosyl-L-methionine + 2-demethylmenaquinol-8 in the intracellular. MNXR710_i (EC 2.1.1.163), encoded by MetaCyc_GJTG_2977_MONOMER.
- S-adenosyl-L-homocysteine + cobalt-precorrin-5A ⇌ S-adenosyl-L-methionine + cobalt-precorrin-4 in the intracellular. MNXR37817_i (EC 2.1.1.133), encoded by MetaCyc_GJTG_2208_MONOMER.
- H(+) + S-adenosyl-L-methionine + cobalt-precorrin-3 ⇌ S-adenosyl-L-homocysteine + cobalt-precorrin-4 in the intracellular. MNXR37816_i (EC 2.1.1.131), no gene assigned.
- precorrin-6B + S-adenosyl-L-methionine ⇌ precorrin-7: C44H52N4O14 + S-adenosyl-L-homocysteine + CO(2) + 3 H(+) in the intracellular. RXN-13824, encoded by MetaCyc_GJTG_2207_MONOMER.
- precorrin-7: C44H52N4O14 + S-adenosyl-L-methionine ⇌ precorrin-8X(7-) + S-adenosyl-L-homocysteine + 2 H(+) in the intracellular. RXN-13826, no gene assigned.
- H(+) + S-adenosyl-L-homocysteine + a phospholipid cyclopropane fatty acid ⇌ a phospholipid olefinic fatty acid + S-adenosyl-L-methionine in the intracellular. S-Adenosyl-L-methionine:unsaturated-phospholipid methyltransferase (cyclizing) (EC 2.1.1.79), encoded by MetaCyc_GJTG_314_MONOMER or MetaCyc_GJTG_3897_MONOMER.
- 3 H(+) + 5'-deoxyadenosine + formate + L-methionine zwitterion + 4-amino-2-methyl-5-phosphonatomethylpyrimidine(2-) + carbon monoxide ⇌ S-adenosyl-L-methionine + 5-amino-1-(5-phosphonato-D-ribosyl)imidazol-3-ium in the intracellular. MNXR57577_i (EC 4.1.99.17), encoded by MetaCyc_GJTG_4215_MONOMER.
- trans-aconitate(3-) + S-adenosyl-L-methionine ⇌ S-adenosyl-L-homocysteine + (2E)-3-(methoxycarbonyl)pent-2-enedioate(2-) in the intracellular. S-adenosyl-L-methionine:(E)-prop-1-ene-1,2,3-tricarboxylate 2'-O-methyltransferase (EC 2.1.1.144), encoded by MetaCyc_GJTG_2858_MONOMER.
- H(+) + S-adenosyl-L-homocysteine + acetate + precorrin-6A ⇌ precorrin-5(8-) + S-adenosyl-L-methionine + H2O in the intracellular. MNXR32316_i (EC 2.1.1.152), encoded by MetaCyc_GJTG_1040_MONOMER.
- S-adenosyl-L-homocysteine + N7-methylguanine46 in tRNA ⇌ guanine46 in tRNA + S-adenosyl-L-methionine in the intracellular. MNXR24845_i (EC 2.1.1.33), encoded by MetaCyc_GJTG_4522_MONOMER.
- 2 H(+) + S-adenosyl-L-methionine + cobalt-precorrin-7 ⇌ CO(2) + S-adenosyl-L-homocysteine + cobalt-precorrin-8x in the intracellular. MNXR9219_i (EC 2.1.1.196), no gene assigned.
- cobalt-precorrin-8x ⇌ cobyrinate in the intracellular. MNXR37818_i, no gene assigned.
- 2 H(+) + S-adenosyl-L-homocysteine + cobalt-precorrin-6A ⇌ S-adenosyl-L-methionine + cobalt-precorrin-5B in the intracellular. MNXR9218_i (EC 2.1.1.195), no gene assigned.
- H2O + cobalt-precorrin-5A ⇌ H(+) + cobalt-precorrin-5B + acetaldehyde in the intracellular. MNXR9226_i (EC 3.7.1.12), no gene assigned.
- 2 acetaldehyde ⇌ acetoin in the intracellular. MNXR24604_i, encoded by MetaCyc_GJTG_2551_MONOMER.
- H(+) + pyruvate + acetaldehyde ⇌ acetoin + CO(2) in the intracellular. MNXR24125_i, encoded by MetaCyc_GJTG_2551_MONOMER.
- H(+) + 1-carboxylatovinyl carboxylatophosphonate(3-) ⇌ CO(2) + 3-[hydroxy(oxido)phosphoranyl]pyruvate(2-) in the intracellular. 1-Carboxyvinyl carboxyphosphonate phosphorylmutase (decarboxylating) (EC 2.7.8.23), encoded by MetaCyc_GJTG_4098_MONOMER or MetaCyc_GJTG_4634_MONOMER.
- 2 H(+) + urea-1-carboxylate + ADP + phosphate ⇌ urea + CO(2) + H2O + ATP in the intracellular. MNXR11510_i (EC 6.3.4.6), encoded by MetaCyc_GJTG_4112_MONOMER.
- 2 H(+) + 2-oxoglutarate + dioxygen ⇌ 3 CO(2) + H2O + ethene in the intracellular. 2-oxoglutarate:oxygen oxidoreductase (decarboxylating, ethylene-forming) (EC 1.13.12.19), no gene assigned.
- H(+) + N(omega)-hydroxyarginine + CO(2) + succinate(2-) ⇌ 2-oxoglutarate + dioxygen + L-argininium(1+) in the intracellular. MNXR9564_i (EC 1.14.11.34), no gene assigned.
- D-threo-isocitrate(3-) + NAD(+) ⇌ NADH(2-) + CO(2) + 2-oxoglutarate in the intracellular. MNXR3068_i (EC 1.1.1.286, 1.1.1.41), encoded by MetaCyc_GJTG_3702_MONOMER.
- CO(2) + 2 reduced ferredoxin + succinyl-CoA ⇌ CoA + 2 oxidized ferredoxin + 2-oxoglutarate in the intracellular. MNXR61480_i (EC 1.2.7.3), encoded by MetaCyc_GJTG_1606_MONOMER.
- H(+) + 2-oxoglutarate ⇌ CO(2) + 4-oxobutanoate in the intracellular. 2-Oxoglutarate carboxy-lyase (EC 4.1.1.71), encoded by MetaCyc_GJTG_1395_MONOMER.
- 8 CoA + 8 CO(2) + octaketide ⇌ a polyketide synthase containing an [acp] domain + 8 malonyl-CoA in the intracellular. MNXR63992_i (EC 2.3.1.-), no gene assigned.
- a C86-trans-methoxy-mycolate-[pks13-c-ppb] + D-mannopyranosyl-1-phosphoheptaprenol ⇌ 6-O-trans-methoxy-mycolyl-β-D-mannopyranosyl-1-phosphoheptaprenol + a polyketide synthase containing an [acp] domain in the intracellular. MNXR24481_i, no gene assigned.
- 6-O-trans-methoxy-mycolyl-β-D-mannopyranosyl-1-phosphoheptaprenol + alpha,alpha-trehalose 6-phosphate(2-) ⇌ 6-O-trans-methoxy-mycolyl-trehalose-6-phosphate + D-mannopyranosyl-1-phosphoheptaprenol in the intracellular. MNXR24572_i, no gene assigned.
- trehalose-trans-methoxy-mono-mycolate + phosphate ⇌ 6-O-trans-methoxy-mycolyl-trehalose-6-phosphate + H2O in the intracellular. MNXR24434_i (EC 3.1.3.12), encoded by MetaCyc_GJTG_583_MONOMER.
- a C85-cis-methoxy-mycolate-[pks13-c-ppb] + D-mannopyranosyl-1-phosphoheptaprenol ⇌ 6-O-cis-methoxy-mycolyl-β-D-mannopyranosyl-1-phosphoheptaprenol + a polyketide synthase containing an [acp] domain in the intracellular. MNXR24480_i, no gene assigned.
- 6-O-cis-methoxy-mycolyl-β-D-mannopyranosyl-1-phosphoheptaprenol + alpha,alpha-trehalose 6-phosphate(2-) ⇌ 6-O-cis-methoxy-mycolyl-trehalose-6-phosphate + D-mannopyranosyl-1-phosphoheptaprenol in the intracellular. MNXR24571_i, no gene assigned.
- trehalose-cis-methoxy-mono-mycolate + phosphate ⇌ 6-O-cis-methoxy-mycolyl-trehalose-6-phosphate + H2O in the intracellular. MNXR24433_i (EC 3.1.3.12), encoded by MetaCyc_GJTG_583_MONOMER.
- a C78-α-mycolate-[pks13-c-ppb] + D-mannopyranosyl-1-phosphoheptaprenol ⇌ 6-O-mycolyl-β-D-mannopyranosyl-1-phosphoheptaprenol + a polyketide synthase containing an [acp] domain in the intracellular. MNXR24479_i, no gene assigned.
- 6-O-mycolyl-trehalose-6-phosphate + D-mannopyranosyl-1-phosphoheptaprenol ⇌ 6-O-mycolyl-β-D-mannopyranosyl-1-phosphoheptaprenol + alpha,alpha-trehalose 6-phosphate(2-) in the intracellular. MNXR24570_i, no gene assigned.
- H(+) + alpha-D-glucose 6-phosphate(2-) + GDP-D-glucose ⇌ H(+) + GDP(2-) + alpha,alpha-trehalose 6-phosphate(2-) in the intracellular. MNXR61575_i (EC 2.4.1.36), encoded by MetaCyc_GJTG_4164_MONOMER.
- H(+) + (S)-lactate + GTP ⇌ H(+) + (2S)-2-phospholactate + GDP(2-) in the intracellular. MNXR54908_i, no gene assigned.
- H(+) + 1-phosphatidyl-myo-inositol 2-mannose + GDP(2-) ⇌ a 1-phosphatidyl-1D-myo-inositol + GDP-alpha-D-mannose in the intracellular. MNXR61585_i (EC 2.4.1.57), encoded by MetaCyc_GJTG_2907_MONOMER.
- H(+) + 2-O-(alpha-D-glucopyranosyl)-3-O-phospho-D-glycerate + GDP-alpha-D-mannose ⇌ H(+) + GDP(2-) + 2-[2-O-(α-D-mannopyranosyl)-α-D-glucopyranosyl]-3-phospho-D-glycerate in the intracellular. MNXR62520_i (EC 2.4.1.270), no gene assigned.
- H2O + 2-[2-O-(α-D-mannopyranosyl)-α-D-glucopyranosyl]-3-phospho-D-glycerate ⇌ 2-[2-O-(α-D-mannopyranosyl)-α-D-glucopyranosyl]-D-glycerate + phosphate in the intracellular. MNXR37496_i (EC 3.1.3.-), no gene assigned.
- H(+) + guanosine 3',5'-bis(diphosphate) + AMP ⇌ ATP + GDP(2-) in the intracellular. MNXR55552_i (EC 2.7.6.5), encoded by MetaCyc_GJTG_2889_MONOMER.
- H2O + dGDP + an oxidized NrdH glutaredoxin-like protein ⇌ GDP(2-) + a reduced NrdH glutaredoxin-like protein in the intracellular. MNXR63988_i (EC 1.17.4.-), no gene assigned.
- CDP + an oxidized NrdH glutaredoxin-like protein ⇌ H2O + dCDP + a reduced NrdH glutaredoxin-like protein in the intracellular. MNXR62119_i (EC 1.17.4.-), no gene assigned.
- UDP + a reduced NrdH glutaredoxin-like protein ⇌ H2O + dUDP + an oxidized NrdH glutaredoxin-like protein in the intracellular. MNXR63986_i (EC 1.17.4.-), no gene assigned.
- H2O + dADP + an oxidized NrdH glutaredoxin-like protein ⇌ ADP + a reduced NrdH glutaredoxin-like protein in the intracellular. MNXR63987_i (EC 1.17.4.-), no gene assigned.
- H(+) + CoA + itaconate(2-) + GTP ⇌ itaconyl-CoA(5-) + GDP(2-) + phosphate in the intracellular. Itaconate:CoA ligase (GDP-forming) (EC 6.2.1.4), encoded by MetaCyc_GJTG_1059_MONOMER or MetaCyc_GJTG_1060_MONOMER.
- H(+) + CoA + succinate(2-) + GTP ⇌ GDP(2-) + phosphate + succinyl-CoA in the intracellular. MNXR64188_i (EC 6.2.1.4), encoded by MetaCyc_GJTG_1059_MONOMER or MetaCyc_GJTG_1060_MONOMER.
- ADP + phosphate + succinyl-CoA ⇌ CoA + succinate(2-) + ATP in the intracellular. MNXR64187_i (EC 6.2.1.5), encoded by MetaCyc_GJTG_1059_MONOMER or MetaCyc_GJTG_1060_MONOMER.
- H(+) + NADPH + succinyl-CoA ⇌ CoA + 4-oxobutanoate + NADP(+) in the intracellular. MNXR63636_i (EC 1.2.1.76), encoded by MetaCyc_GJTG_4227_MONOMER or MetaCyc_GJTG_4435_MONOMER.
- H(+) + NADPH + 3-oxo-docosapentaenoyl-CoA ⇌ NADP(+) + 3-hydroxy-docosapentaenoyl-CoA in the intracellular. MNXR62989_i (EC 1.1.1.100), encoded by MetaCyc_GJTG_2043_MONOMER or MetaCyc_GJTG_2736_MONOMER or MetaCyc_GJTG_4460_MONOMER.
- H(+) + NADPH + a 3-oxoacyl-[acp] ⇌ NADP(+) + a (3R)-3-hydroxyacyl-[acyl-carrier protein] in the intracellular. MNXR19616_i (EC 1.1.1.100), encoded by MetaCyc_GJTG_2043_MONOMER or MetaCyc_GJTG_2736_MONOMER or MetaCyc_GJTG_4460_MONOMER.
- H2O + a trans-2-enoyl-[acyl-carrier protein] ⇌ a (3R)-3-hydroxyacyl-[acyl-carrier protein] in the intracellular. MNXR19611_i (EC 4.2.1.59), no gene assigned.
- 2 H(+) + riboflavin + NADPH ⇌ H(+) + reduced riboflavin + NADP(+) in the intracellular. reduced-riboflavin:NADP+ oxidoreductase (EC 1.5.1.30, 1.5.1.41), encoded by MetaCyc_GJTG_3433_MONOMER.
- (1R,2R)-cyclohexa-3,5-diene-1,2-diol + NADP(+) ⇌ H(+) + catechol + NADPH in the intracellular. trans-1,2-dihydrobenzene-1,2-diol:NADP+ oxidoreductase (EC 1.3.1.20), encoded by MetaCyc_GJTG_4383_MONOMER.
- H(+) + 6,7-dihydropteridine + NADPH ⇌ 5,6,7,8-tetrahydropteridine + NADP(+) in the intracellular. 5,6,7,8-tetrahydropteridine:NADP+ oxidoreductase (EC 1.5.1.34), encoded by MetaCyc_GJTG_3326_MONOMER.
- an oxidized nitroaromatic compound + NADPH ⇌ a reduced nitroaromatic compound + NADP(+) in the intracellular. MNXR20718_i (EC 1.-.-.-), encoded by MetaCyc_GJTG_3326_MONOMER.
- H2O + N,N-dimethylaniline N-oxide + NADP(+) ⇌ H(+) + dioxygen + N,N-dimethylaniline + NADPH in the intracellular. N,N-dimethylaniline,NADPH:oxygen oxidoreductase(N-oxide-forming) (EC 1.14.13.8), encoded by MetaCyc_GJTG_2621_MONOMER.
- dioxygen + Cl(-) ⇌ chlorite in the intracellular. chloride:oxygen oxidoreductase (EC 1.13.11.49), encoded by MetaCyc_GJTG_3000_MONOMER.
- H(+) + butanal + H2O + flavin mononucleotide + HSO(3)(-) ⇌ FMNH2 + dioxygen + butane-1-sulfonate in the intracellular. MNXR55407_i (EC 1.14.14.5), encoded by MetaCyc_GJTG_1063_MONOMER or MetaCyc_GJTG_2231_MONOMER.
- H(+) + H2O + glycolaldehyde + flavin mononucleotide + HSO(3)(-) ⇌ 2-hydroxyethane-1-sulfonate + FMNH2 + dioxygen in the intracellular. MNXR55404_i (EC 1.14.14.5), encoded by MetaCyc_GJTG_1063_MONOMER or MetaCyc_GJTG_2231_MONOMER.
- 2 H(+) + NADH(2-) + actinorhodin intermediate + dioxygen + flavin mononucleotide ⇌ actinorhodin + FMNH2 + NAD(+) in the intracellular. MNXR63996_i, no gene assigned.
- H(+) + NADH(2-) + a trans-delta2-cis-delta15-C34:2-[acp] ⇌ a cis-delta15-C34:1-[acp] + NAD(+) in the intracellular. MNXR64057_i (EC 1.3.1.-), no gene assigned.
- a cis-delta15-C34:1-[acp] + a malonyl-[acp] ⇌ a cis-delta17-3-oxo-C36:1-[acp] + CO(2) + holo-[acyl-carrier protein] in the intracellular. MNXR64084_i (EC 2.3.1.41), no gene assigned.
- CO(2) + a 3-oxo-octanoyl-[acp] + holo-[acyl-carrier protein] ⇌ a malonyl-[acp] + a hexanoyl-[acp] in the intracellular. MNXR37881_i (EC 2.3.1.41), no gene assigned.
- CO(2) + a 3-oxo-myristoyl-[acp] + holo-[acyl-carrier protein] ⇌ a dodecanoyl-[acp] + a malonyl-[acp] in the intracellular. MNXR37884_i (EC 2.3.1.41), no gene assigned.
- a cis-docos-3-enoyl-[acp] + a malonyl-[acp] ⇌ a cis-delta5-3-oxo-C24:1-[acp] + CO(2) + holo-[acyl-carrier protein] in the intracellular. MNXR64038_i (EC 2.3.1.41), no gene assigned.
- CO(2) + a 3-oxo-palmitoyl-[acp] + holo-[acyl-carrier protein] ⇌ a myristoyl-[acp] + a malonyl-[acp] in the intracellular. MNXR37885_i (EC 2.3.1.41), no gene assigned.
- H(+) + NADH(2-) + a trans tetradec-2-enoyl-[acp] ⇌ a myristoyl-[acp] + NAD(+) in the intracellular. MNXR23953_i (EC 1.3.1.9), no gene assigned.
- H(+) + a myristoyl-[acp] + malonyl-CoA ⇌ CoA + CO(2) + a 3-oxo-palmitoyl-[acp] in the intracellular. MNXR63797_i (EC 2.3.1.41), encoded by MetaCyc_GJTG_2040_MONOMER or MetaCyc_GJTG_2042_MONOMER.
- CoA + (S)-3-methyl-2-oxovalerate + NAD(+) ⇌ NADH(2-) + CO(2) + 2-methylbutanoyl-CoA in the intracellular. (S)-3-methyl-2-oxopentanoate:NAD+ 2-oxidoreductase (CoA-methylbutanoylating) (EC 1.2.1.-, 1.2.1.25), encoded by MetaCyc_GJTG_4146_MONOMER.
- 2-methylbutanoyl-CoA + an [apo BCAA dehydrogenase E2 protein] N6-dihydrolipoyl-L-lysine ⇌ [lipoamide acyltransferase] N6-S-[2-methylbutanoyl]dihydrolipoyl-L-lysine + CoA in the intracellular. MNXR37192_i (EC 2.3.1.168), no gene assigned.
- (S)-3-methyl-2-oxovalerate + an [apo BCAA dehydrogenase E2 protein] N6-lipoyl-L-lysine ⇌ [lipoamide acyltransferase] N6-S-[2-methylbutanoyl]dihydrolipoyl-L-lysine + CO(2) in the intracellular. MNXR20554_i (EC 1.2.4.4), encoded by MetaCyc_GJTG_901_MONOMER.
- H(+) + (R)-methylmalonyl-CoA ⇌ CO(2) + propanoyl-CoA in the intracellular. MNXR63862_i (EC 4.1.1.41), encoded by MetaCyc_GJTG_181_MONOMER or MetaCyc_GJTG_1074_MONOMER or MetaCyc_GJTG_1887_MONOMER or MetaCyc_GJTG_2077_MONOMER or MetaCyc_GJTG_3659_MONOMER.
- CoA + 3,24-dioxocholest-4-en-26-oyl-CoA ⇌ 3-oxochol-4-en-24-oyl-CoA + propanoyl-CoA in the intracellular. MNXR62672_i (EC 2.3.1.176), encoded by MetaCyc_GJTG_908_MONOMER.
- diphosphate(3-) + AMP + propanoyl-CoA ⇌ CoA + ATP + propionate in the intracellular. MNXR62077_i (EC 6.2.1.17), encoded by MetaCyc_GJTG_430_MONOMER.
- H(+) + (S)-methylmalonyl-CoA ⇌ CO(2) + propanoyl-CoA in the intracellular. MNXR62031_i (EC 4.1.1.41), encoded by MetaCyc_GJTG_181_MONOMER or MetaCyc_GJTG_1074_MONOMER or MetaCyc_GJTG_1887_MONOMER or MetaCyc_GJTG_2077_MONOMER or MetaCyc_GJTG_3659_MONOMER.
- CoA + β-ketovaleryl-CoA ⇌ acetyl-CoA(4-) + propanoyl-CoA in the intracellular. MNXR62625_i (EC 2.3.1.9), encoded by MetaCyc_GJTG_605_MONOMER or MetaCyc_GJTG_617_MONOMER or MetaCyc_GJTG_843_MONOMER or MetaCyc_GJTG_856_MONOMER or MetaCyc_GJTG_1196_MONOMER or MetaCyc_GJTG_1469_MONOMER or MetaCyc_GJTG_2053_MONOMER or MetaCyc_GJTG_3843_MONOMER or MetaCyc_GJTG_4188_MONOMER or MetaCyc_GJTG_4459_MONOMER.
- CoA + 2-methylacetoacetyl-CoA(4-) ⇌ acetyl-CoA(4-) + propanoyl-CoA in the intracellular. MNXR62028_i (EC 2.3.1.9), encoded by MetaCyc_GJTG_605_MONOMER or MetaCyc_GJTG_617_MONOMER or MetaCyc_GJTG_843_MONOMER or MetaCyc_GJTG_856_MONOMER or MetaCyc_GJTG_1196_MONOMER or MetaCyc_GJTG_1469_MONOMER or MetaCyc_GJTG_2053_MONOMER or MetaCyc_GJTG_3843_MONOMER or MetaCyc_GJTG_4188_MONOMER or MetaCyc_GJTG_4459_MONOMER.
- H(+) + NADH(2-) + propanoyl-CoA ⇌ CoA + NAD(+) + propanal in the intracellular. MNXR62675_i (EC 1.2.1.-), encoded by MetaCyc_GJTG_630_MONOMER.
- H(+) + NADH(2-) + a trans hexadecenoyl-[acp] ⇌ a palmitoyl-[acp] + NAD(+) in the intracellular. MNXR23954_i (EC 1.3.1.9), no gene assigned.
- 1-palmitoyl-sn-glycerol 3-phosphate + a palmitoyl-[acp] ⇌ dipalmitoyl phosphatidate + holo-[acyl-carrier protein] in the intracellular. MNXR38007_i (EC 2.3.1.51), no gene assigned.
- intracellular S0 + holo-[acyl-carrier protein] ⇌ a perthiol + intracellular S0 in the intracellular. MNXR37479_i, no gene assigned.
- a DsrEFH complex + a perthiol ⇌ [DsrEFH complex] persulfide + holo-[acyl-carrier protein] in the intracellular. MNXR37480_i, no gene assigned.
- a DsrEFH complex + [DsrC] persulfide ⇌ [DsrEFH complex] persulfide + a DsrC sulfur carrier protein in the intracellular. MNXR21810_i, no gene assigned.
- a DsrC protein with an intramolecular disulfide bond ⇌ a DsrC sulfur carrier protein in the intracellular. MNXR21792_i, no gene assigned.
- 3 H2O + [DsrC] persulfide ⇌ HSO(3)(-) + a DsrC sulfur carrier protein in the intracellular. MNXR21790_i (EC 1.8.99.1), encoded by MetaCyc_GJTG_1673_MONOMER or MetaCyc_GJTG_2499_MONOMER or MetaCyc_GJTG_2506_MONOMER.
- H(+) + HSO(3)(-) ⇌ HSO(3)(-) in the intracellular. MNXR23192_i, no gene assigned.
- 3 H2O + [DsrC] persulfide ⇌ HSO(3)(-) + a DsrC protein with an intramolecular disulfide bond in the intracellular. MNXR21811_i (EC 1.8.99.1), encoded by MetaCyc_GJTG_1673_MONOMER or MetaCyc_GJTG_2499_MONOMER or MetaCyc_GJTG_2506_MONOMER.
- a DsrC protein with an intramolecular disulfide bond + hydrogen sulfide ⇌ [DsrC] persulfide in the intracellular. MNXR37478_i, no gene assigned.
- an octanoyl-[acp] + lipoylprotein ⇌ a [lipoyl-carrier protein] N6-octanoyl-L-lysine + holo-[acyl-carrier protein] in the intracellular. MNXR63989_i (EC 2.3.1.181), encoded by MetaCyc_GJTG_1954_MONOMER.
- 2 5'-deoxyadenosine + 2 L-methionine zwitterion + a [lipoyl-carrier protein] N6-lipoyl-L-lysine ⇌ 2 S-adenosyl-L-methionine + a [lipoyl-carrier protein] N6-octanoyl-L-lysine + 2 hydrogen sulfide in the intracellular. MNXR63990_i (EC 2.8.1.8), encoded by MetaCyc_GJTG_1953_MONOMER.
- ATP + octanoate + lipoylprotein ⇌ diphosphate(3-) + AMP + a [lipoyl-carrier protein] N6-octanoyl-L-lysine in the intracellular. MNXR63877_i, no gene assigned.
- diphosphate(3-) + AMP + 3-[(3aS,4S,7aS)-7a-methyl-1,5-dioxo-octahydro-1H-inden-4-yl]propanoyl-CoA ⇌ CoA + ATP + 9,17-dioxo-1,2,3,4,10,19-hexanorandrostan-5-oate in the intracellular. MNXR22341_i (EC 6.2.1.3), encoded by MetaCyc_GJTG_179_MONOMER or MetaCyc_GJTG_292_MONOMER or MetaCyc_GJTG_601_MONOMER or MetaCyc_GJTG_666_MONOMER or MetaCyc_GJTG_939_MONOMER or MetaCyc_GJTG_1142_MONOMER or MetaCyc_GJTG_1177_MONOMER or MetaCyc_GJTG_1336_MONOMER or MetaCyc_GJTG_1346_MONOMER or MetaCyc_GJTG_1496_MONOMER or MetaCyc_GJTG_1703_MONOMER or MetaCyc_GJTG_1876_MONOMER or MetaCyc_GJTG_1927_MONOMER or MetaCyc_GJTG_1989_MONOMER or MetaCyc_GJTG_2073_MONOMER or MetaCyc_GJTG_2090_MONOMER or MetaCyc_GJTG_2361_MONOMER or MetaCyc_GJTG_2553_MONOMER or MetaCyc_GJTG_2623_MONOMER or MetaCyc_GJTG_2978_MONOMER or MetaCyc_GJTG_2979_MONOMER or MetaCyc_GJTG_3383_MONOMER or MetaCyc_GJTG_3451_MONOMER or MetaCyc_GJTG_3506_MONOMER or MetaCyc_GJTG_3596_MONOMER or MetaCyc_GJTG_3644_MONOMER or MetaCyc_GJTG_4075_MONOMER or MetaCyc_GJTG_4179_MONOMER or MetaCyc_GJTG_4182_MONOMER or MetaCyc_GJTG_4359_MONOMER or MetaCyc_GJTG_4380_MONOMER or MetaCyc_GJTG_4471_MONOMER or MetaCyc_GJTG_4575_MONOMER or MetaCyc_GJTG_4585_MONOMER or MetaCyc_GJTG_4642_MONOMER or MetaCyc_GJTG_4729_MONOMER.
- Dimethylallyl diphosphate + polynucleotide ⇌ diphosphate(3-) + a tRNA containing N6-dimethylallyladenosine in the intracellular. MNXR63935_i (EC 2.5.1.75), encoded by MetaCyc_GJTG_3060_MONOMER.
- pristanate + CoA + ATP ⇌ pristanoyl-CoA + diphosphate(3-) + AMP in the intracellular. RXN66-484, encoded by MetaCyc_GJTG_179_MONOMER or MetaCyc_GJTG_292_MONOMER or MetaCyc_GJTG_601_MONOMER or MetaCyc_GJTG_666_MONOMER or MetaCyc_GJTG_939_MONOMER or MetaCyc_GJTG_1142_MONOMER or MetaCyc_GJTG_1177_MONOMER or MetaCyc_GJTG_1336_MONOMER or MetaCyc_GJTG_1346_MONOMER or MetaCyc_GJTG_1496_MONOMER or MetaCyc_GJTG_1703_MONOMER or MetaCyc_GJTG_1876_MONOMER or MetaCyc_GJTG_1927_MONOMER or MetaCyc_GJTG_1989_MONOMER or MetaCyc_GJTG_2073_MONOMER or MetaCyc_GJTG_2090_MONOMER or MetaCyc_GJTG_2361_MONOMER or MetaCyc_GJTG_2553_MONOMER or MetaCyc_GJTG_2623_MONOMER or MetaCyc_GJTG_2978_MONOMER or MetaCyc_GJTG_2979_MONOMER or MetaCyc_GJTG_3383_MONOMER or MetaCyc_GJTG_3451_MONOMER or MetaCyc_GJTG_3506_MONOMER or MetaCyc_GJTG_3596_MONOMER or MetaCyc_GJTG_3644_MONOMER or MetaCyc_GJTG_4075_MONOMER or MetaCyc_GJTG_4179_MONOMER or MetaCyc_GJTG_4182_MONOMER or MetaCyc_GJTG_4359_MONOMER or MetaCyc_GJTG_4380_MONOMER or MetaCyc_GJTG_4471_MONOMER or MetaCyc_GJTG_4575_MONOMER or MetaCyc_GJTG_4585_MONOMER or MetaCyc_GJTG_4642_MONOMER or MetaCyc_GJTG_4729_MONOMER.
- phytenate: C20H37O2 + ATP + CoA ⇌ phytenoyl-CoA: C41H68N7O17P3S + AMP + diphosphate(3-) in the intracellular. RXN66-480, encoded by MetaCyc_GJTG_179_MONOMER or MetaCyc_GJTG_292_MONOMER or MetaCyc_GJTG_601_MONOMER or MetaCyc_GJTG_666_MONOMER or MetaCyc_GJTG_939_MONOMER or MetaCyc_GJTG_1142_MONOMER or MetaCyc_GJTG_1177_MONOMER or MetaCyc_GJTG_1336_MONOMER or MetaCyc_GJTG_1346_MONOMER or MetaCyc_GJTG_1496_MONOMER or MetaCyc_GJTG_1703_MONOMER or MetaCyc_GJTG_1876_MONOMER or MetaCyc_GJTG_1927_MONOMER or MetaCyc_GJTG_1989_MONOMER or MetaCyc_GJTG_2073_MONOMER or MetaCyc_GJTG_2090_MONOMER or MetaCyc_GJTG_2361_MONOMER or MetaCyc_GJTG_2553_MONOMER or MetaCyc_GJTG_2623_MONOMER or MetaCyc_GJTG_2978_MONOMER or MetaCyc_GJTG_2979_MONOMER or MetaCyc_GJTG_3383_MONOMER or MetaCyc_GJTG_3451_MONOMER or MetaCyc_GJTG_3506_MONOMER or MetaCyc_GJTG_3596_MONOMER or MetaCyc_GJTG_3644_MONOMER or MetaCyc_GJTG_4075_MONOMER or MetaCyc_GJTG_4179_MONOMER or MetaCyc_GJTG_4182_MONOMER or MetaCyc_GJTG_4359_MONOMER or MetaCyc_GJTG_4380_MONOMER or MetaCyc_GJTG_4471_MONOMER or MetaCyc_GJTG_4575_MONOMER or MetaCyc_GJTG_4585_MONOMER or MetaCyc_GJTG_4642_MONOMER or MetaCyc_GJTG_4729_MONOMER.
- diphosphate(3-) + AMP + a straight chain 2,3,4-saturated fatty acyl CoA ⇌ CoA + ATP + a straight chain 2,3,4-saturated fatty acid in the intracellular. MNXR64149_i (EC 6.2.1.-), encoded by MetaCyc_GJTG_179_MONOMER or MetaCyc_GJTG_292_MONOMER or MetaCyc_GJTG_601_MONOMER or MetaCyc_GJTG_666_MONOMER or MetaCyc_GJTG_939_MONOMER or MetaCyc_GJTG_1142_MONOMER or MetaCyc_GJTG_1177_MONOMER or MetaCyc_GJTG_1336_MONOMER or MetaCyc_GJTG_1346_MONOMER or MetaCyc_GJTG_1496_MONOMER or MetaCyc_GJTG_1703_MONOMER or MetaCyc_GJTG_1876_MONOMER or MetaCyc_GJTG_1927_MONOMER or MetaCyc_GJTG_1989_MONOMER or MetaCyc_GJTG_2073_MONOMER or MetaCyc_GJTG_2090_MONOMER or MetaCyc_GJTG_2361_MONOMER or MetaCyc_GJTG_2553_MONOMER or MetaCyc_GJTG_2623_MONOMER or MetaCyc_GJTG_2978_MONOMER or MetaCyc_GJTG_2979_MONOMER or MetaCyc_GJTG_3383_MONOMER or MetaCyc_GJTG_3451_MONOMER or MetaCyc_GJTG_3506_MONOMER or MetaCyc_GJTG_3596_MONOMER or MetaCyc_GJTG_3644_MONOMER or MetaCyc_GJTG_4075_MONOMER or MetaCyc_GJTG_4179_MONOMER or MetaCyc_GJTG_4182_MONOMER or MetaCyc_GJTG_4359_MONOMER or MetaCyc_GJTG_4380_MONOMER or MetaCyc_GJTG_4471_MONOMER or MetaCyc_GJTG_4575_MONOMER or MetaCyc_GJTG_4585_MONOMER or MetaCyc_GJTG_4642_MONOMER or MetaCyc_GJTG_4729_MONOMER.